Model Exported from COBRA Toolbox (hongzhonglu/yeast_GEM_multi_omics_analysis): Glycerolipid metabolism (part 1 of 2)
Organism: Saccharomyces cerevisiae S288C
220 reactions and 19 genes.

- D-glyceraldehyde + H+ + NADPH → glycerol + NADP(+) in the cytoplasm. alcohol dehydrogenase (glycerol, NADP), encoded by YPR1 or GRE3.
- ATP + glycerol → ADP + glycerol 3-phosphate + H+ in the cytoplasm. glycerol kinase, encoded by GUT1.
- glycerol 3-phosphate + H2O → glycerol + phosphate in the cytoplasm. glycerol-3-phosphatase, encoded by GPP2 or GPP1.
- 2 H+ + palmitoyl-CoA + glycerol 3-phosphate → CoA + 1-acyl-sn-glycerol 3-phosphate (16:0) in the cytoplasm. glycerol-3-phosphate acyltransferase (16:0), ER membrane, encoded by SCT1 or GPT2. model.S(1281,1000) curated (PR #222)
- palmitoleoyl-CoA(4-) + 1-acyl-sn-glycerol 3-phosphate (16:0) → CoA + phosphatidate (1-16:0, 2-16:1) in the cytoplasm. 1-acyl-sn-glycerol-3-phosphate acyltransferase (1-16:0, 2-16:1), ER membrane, encoded by ALE1.
- H2O + phosphatidate (1-16:0, 2-16:1) → 2 H+ + phosphate + diglyceride (1-16:0, 2-16:1) in the cytoplasm. PA phosphatase (1-16:0, 2-16:1), ER membrane, encoded by PAH1. model.S(1281,1036) curated (PR #222)
- diglyceride (1-16:0, 2-16:1) + phosphatidylethanolamine (1-16:0, 2-16:1) ⇌ triglyceride (1-16:0, 2-16:1, 3-16:1) + 1-acylglycerophosphoethanolamine (16:0) in the cytoplasm. PE (1-16:0, 2-16:1) diacylglycerol (1-16:0, 2-16:1) acyltransferase, ER membrane, encoded by LRO1.
- diglyceride (1-16:0, 2-16:1) + phosphatidylethanolamine (1-16:1, 2-16:1) ⇌ triglyceride (1-16:0, 2-16:1, 3-16:1) + 1-acylglycerophosphoethanolamine (16:1) in the cytoplasm. PE (1-16:1, 2-16:1) diacylglycerol (1-16:0, 2-16:1) acyltransferase, ER membrane, encoded by LRO1.
- diglyceride (1-16:0, 2-16:1) + phosphatidylethanolamine (1-18:0, 2-16:1) ⇌ triglyceride (1-16:0, 2-16:1, 3-16:1) + 1-acylglycerophosphoethanolamine (18:0) in the cytoplasm. PE (1-18:0, 2-16:1) diacylglycerol (1-16:0, 2-16:1) acyltransferase, ER membrane, encoded by LRO1.
- diglyceride (1-16:0, 2-16:1) + phosphatidylethanolamine (1-18:1, 2-16:1) ⇌ triglyceride (1-16:0, 2-16:1, 3-16:1) + 1-acylglycerophosphoethanolamine (18:1) in the cytoplasm. PE (1-18:1, 2-16:1) diacylglycerol (1-16:0, 2-16:1) acyltransferase, ER membrane, encoded by LRO1.
- diglyceride (1-16:0, 2-16:1) + phosphatidylcholine (1-16:0, 2-16:1) ⇌ triglyceride (1-16:0, 2-16:1, 3-16:1) + 1-acylglycerophosphocholine (16:0) in the cytoplasm. PC (1-16:0, 2-16:1) diacylglycerol (1-16:0, 2-16:1) acyltransferase, ER membrane, encoded by LRO1.
- diglyceride (1-16:0, 2-16:1) + phosphatidylcholine (1-16:1, 2-16:1) ⇌ triglyceride (1-16:0, 2-16:1, 3-16:1) + 1-acylglycerophosphocholine (16:1) in the cytoplasm. PC (1-16:1, 2-16:1) diacylglycerol (1-16:0, 2-16:1) acyltransferase, ER membrane, encoded by LRO1.
- diglyceride (1-16:0, 2-16:1) + phosphatidylcholine (1-18:0, 2-16:1) ⇌ triglyceride (1-16:0, 2-16:1, 3-16:1) + 1-acylglycerophosphocholine (18:0) in the cytoplasm. PC (1-18:0, 2-16:1) diacylglycerol (1-16:0, 2-16:1) acyltransferase, ER membrane, encoded by LRO1.
- diglyceride (1-16:0, 2-16:1) + phosphatidylcholine (1-18:1, 2-16:1) ⇌ triglyceride (1-16:0, 2-16:1, 3-16:1) + 1-acylglycerophosphocholine (18:1) in the cytoplasm. PC (1-18:1, 2-16:1) diacylglycerol (1-16:0, 2-16:1) acyltransferase, ER membrane, encoded by LRO1.
- diglyceride (1-16:0, 2-16:1) + phosphatidylcholine (1-18:1, 2-18:1) ⇌ triglyceride (1-16:0, 2-16:1, 3-18:1) + 1-acylglycerophosphocholine (18:1) in the cytoplasm. PC (1-18:1, 2-18:1) diacylglycerol (1-16:0, 2-16:1) acyltransferase, ER membrane, encoded by LRO1.
- diglyceride (1-16:0, 2-16:1) + phosphatidylethanolamine (1-16:0, 2-18:1) ⇌ triglyceride (1-16:0, 2-16:1, 3-18:1) + 1-acylglycerophosphoethanolamine (16:0) in the cytoplasm. PE (1-16:0, 2-18:1) diacylglycerol (1-16:0, 2-16:1) acyltransferase, ER membrane, encoded by LRO1.
- diglyceride (1-16:0, 2-16:1) + phosphatidylethanolamine (1-16:1, 2-18:1) ⇌ triglyceride (1-16:0, 2-16:1, 3-18:1) + 1-acylglycerophosphoethanolamine (16:1) in the cytoplasm. PE (1-16:1, 2-18:1) diacylglycerol (1-16:0, 2-16:1) acyltransferase, ER membrane, encoded by LRO1.
- diglyceride (1-16:0, 2-16:1) + phosphatidylethanolamine (1-18:0, 2-18:1) ⇌ triglyceride (1-16:0, 2-16:1, 3-18:1) + 1-acylglycerophosphoethanolamine (18:0) in the cytoplasm. PE (1-18:0, 2-18:1) diacylglycerol (1-16:0, 2-16:1) acyltransferase, ER membrane, encoded by LRO1.
- diglyceride (1-16:0, 2-16:1) + phosphatidylethanolamine (1-18:1, 2-18:1) ⇌ triglyceride (1-16:0, 2-16:1, 3-18:1) + 1-acylglycerophosphoethanolamine (18:1) in the cytoplasm. PE (1-18:1, 2-18:1) diacylglycerol (1-16:0, 2-16:1) acyltransferase, ER membrane, encoded by LRO1.
- diglyceride (1-16:0, 2-16:1) + phosphatidylcholine (1-16:0, 2-18:1) ⇌ triglyceride (1-16:0, 2-16:1, 3-18:1) + 1-acylglycerophosphocholine (16:0) in the cytoplasm. PC (1-16:0, 2-18:1) diacylglycerol (1-16:0, 2-16:1) acyltransferase, ER membrane, encoded by LRO1.
- diglyceride (1-16:0, 2-16:1) + phosphatidylcholine (1-16:1, 2-18:1) ⇌ triglyceride (1-16:0, 2-16:1, 3-18:1) + 1-acylglycerophosphocholine (16:1) in the cytoplasm. PC (1-16:1, 2-18:1) diacylglycerol (1-16:0, 2-16:1) acyltransferase, ER membrane, encoded by LRO1.
- diglyceride (1-16:0, 2-16:1) + phosphatidylcholine (1-18:0, 2-18:1) ⇌ triglyceride (1-16:0, 2-16:1, 3-18:1) + 1-acylglycerophosphocholine (18:0) in the cytoplasm. PC (1-18:0, 2-18:1) diacylglycerol (1-16:0, 2-16:1) acyltransferase, ER membrane, encoded by LRO1.
- diglyceride (1-16:1, 2-16:1) + phosphatidylcholine (1-18:0, 2-16:1) ⇌ triglyceride (1-16:1, 2-16:1, 3-16:1) + 1-acylglycerophosphocholine (18:0) in the cytoplasm. PC (1-18:0, 2-16:1) diacylglycerol (1-16:1, 2-16:1) acyltransferase, ER membrane, encoded by LRO1.
- diglyceride (1-16:1, 2-16:1) + phosphatidylethanolamine (1-16:0, 2-16:1) ⇌ triglyceride (1-16:1, 2-16:1, 3-16:1) + 1-acylglycerophosphoethanolamine (16:0) in the cytoplasm. PE (1-16:0, 2-16:1) diacylglycerol (1-16:1, 2-16:1) acyltransferase, ER membrane, encoded by LRO1.
- diglyceride (1-16:1, 2-16:1) + phosphatidylethanolamine (1-16:1, 2-16:1) ⇌ triglyceride (1-16:1, 2-16:1, 3-16:1) + 1-acylglycerophosphoethanolamine (16:1) in the cytoplasm. PE (1-16:1, 2-16:1) diacylglycerol (1-16:1, 2-16:1) acyltransferase, ER membrane, encoded by LRO1.
- diglyceride (1-16:1, 2-16:1) + phosphatidylethanolamine (1-18:0, 2-16:1) ⇌ triglyceride (1-16:1, 2-16:1, 3-16:1) + 1-acylglycerophosphoethanolamine (18:0) in the cytoplasm. PE (1-18:0, 2-16:1) diacylglycerol (1-16:1, 2-16:1) acyltransferase, ER membrane, encoded by LRO1.
- diglyceride (1-16:1, 2-16:1) + phosphatidylethanolamine (1-18:1, 2-16:1) ⇌ triglyceride (1-16:1, 2-16:1, 3-16:1) + 1-acylglycerophosphoethanolamine (18:1) in the cytoplasm. PE (1-18:1, 2-16:1) diacylglycerol (1-16:1, 2-16:1) acyltransferase, ER membrane, encoded by LRO1.
- diglyceride (1-16:1, 2-16:1) + phosphatidylcholine (1-16:0, 2-16:1) ⇌ triglyceride (1-16:1, 2-16:1, 3-16:1) + 1-acylglycerophosphocholine (16:0) in the cytoplasm. PC (1-16:0, 2-16:1) diacylglycerol (1-16:1, 2-16:1) acyltransferase, ER membrane, encoded by LRO1.
- diglyceride (1-16:1, 2-16:1) + phosphatidylcholine (1-16:1, 2-16:1) ⇌ triglyceride (1-16:1, 2-16:1, 3-16:1) + 1-acylglycerophosphocholine (16:1) in the cytoplasm. PC (1-16:1, 2-16:1) diacylglycerol (1-16:1, 2-16:1) acyltransferase, ER membrane, encoded by LRO1.
- diglyceride (1-16:1, 2-16:1) + phosphatidylcholine (1-18:1, 2-16:1) ⇌ triglyceride (1-16:1, 2-16:1, 3-16:1) + 1-acylglycerophosphocholine (18:1) in the cytoplasm. PC (1-18:1, 2-16:1) diacylglycerol (1-16:1, 2-16:1) acyltransferase, ER membrane, encoded by LRO1.
- diglyceride (1-16:1, 2-16:1) + phosphatidylcholine (1-18:1, 2-18:1) ⇌ triglyceride (1-16:1, 2-16:1, 3-18:1) + 1-acylglycerophosphocholine (18:1) in the cytoplasm. PC (1-18:1, 2-18:1) diacylglycerol (1-16:1, 2-16:1) acyltransferase, ER membrane, encoded by LRO1.
- diglyceride (1-16:1, 2-16:1) + phosphatidylethanolamine (1-16:0, 2-18:1) ⇌ triglyceride (1-16:1, 2-16:1, 3-18:1) + 1-acylglycerophosphoethanolamine (16:0) in the cytoplasm. PE (1-16:0, 2-18:1) diacylglycerol (1-16:1, 2-16:1) acyltransferase, ER membrane, encoded by LRO1.
- diglyceride (1-16:1, 2-16:1) + phosphatidylethanolamine (1-16:1, 2-18:1) ⇌ triglyceride (1-16:1, 2-16:1, 3-18:1) + 1-acylglycerophosphoethanolamine (16:1) in the cytoplasm. PE (1-16:1, 2-18:1) diacylglycerol (1-16:1, 2-16:1) acyltransferase, ER membrane, encoded by LRO1.
- diglyceride (1-16:1, 2-16:1) + phosphatidylethanolamine (1-18:0, 2-18:1) ⇌ triglyceride (1-16:1, 2-16:1, 3-18:1) + 1-acylglycerophosphoethanolamine (18:0) in the cytoplasm. PE (1-18:0, 2-18:1) diacylglycerol (1-16:1, 2-16:1) acyltransferase, ER membrane, encoded by LRO1.
- diglyceride (1-16:1, 2-16:1) + phosphatidylethanolamine (1-18:1, 2-18:1) ⇌ triglyceride (1-16:1, 2-16:1, 3-18:1) + 1-acylglycerophosphoethanolamine (18:1) in the cytoplasm. PE (1-18:1, 2-18:1) diacylglycerol (1-16:1, 2-16:1) acyltransferase, ER membrane, encoded by LRO1.
- diglyceride (1-16:1, 2-16:1) + phosphatidylcholine (1-16:0, 2-18:1) ⇌ triglyceride (1-16:1, 2-16:1, 3-18:1) + 1-acylglycerophosphocholine (16:0) in the cytoplasm. PC (1-16:0, 2-18:1) diacylglycerol (1-16:1, 2-16:1) acyltransferase, ER membrane, encoded by LRO1.
- diglyceride (1-16:1, 2-16:1) + phosphatidylcholine (1-16:1, 2-18:1) ⇌ triglyceride (1-16:1, 2-16:1, 3-18:1) + 1-acylglycerophosphocholine (16:1) in the cytoplasm. PC (1-16:1, 2-18:1) diacylglycerol (1-16:1, 2-16:1) acyltransferase, ER membrane, encoded by LRO1.
- diglyceride (1-16:1, 2-16:1) + phosphatidylcholine (1-18:0, 2-18:1) ⇌ triglyceride (1-16:1, 2-16:1, 3-18:1) + 1-acylglycerophosphocholine (18:0) in the cytoplasm. PC (1-18:0, 2-18:1) diacylglycerol (1-16:1, 2-16:1) acyltransferase, ER membrane, encoded by LRO1.
- diglyceride (1-18:0, 2-16:1) + phosphatidylcholine (1-18:0, 2-16:1) ⇌ triglyceride (1-18:0, 2-16:1, 3-16:1) + 1-acylglycerophosphocholine (18:0) in the cytoplasm. PC (1-18:0, 2-16:1) diacylglycerol (1-18:0, 2-16:1) acyltransferase, ER membrane, encoded by LRO1.
- diglyceride (1-18:0, 2-16:1) + phosphatidylethanolamine (1-16:0, 2-16:1) ⇌ triglyceride (1-18:0, 2-16:1, 3-16:1) + 1-acylglycerophosphoethanolamine (16:0) in the cytoplasm. PE (1-16:0, 2-16:1) diacylglycerol (1-18:0, 2-16:1) acyltransferase, ER membrane, encoded by LRO1.
- diglyceride (1-18:0, 2-16:1) + phosphatidylethanolamine (1-16:1, 2-16:1) ⇌ triglyceride (1-18:0, 2-16:1, 3-16:1) + 1-acylglycerophosphoethanolamine (16:1) in the cytoplasm. PE (1-16:1, 2-16:1) diacylglycerol (1-18:0, 2-16:1) acyltransferase, ER membrane, encoded by LRO1.
- diglyceride (1-18:0, 2-16:1) + phosphatidylethanolamine (1-18:0, 2-16:1) ⇌ triglyceride (1-18:0, 2-16:1, 3-16:1) + 1-acylglycerophosphoethanolamine (18:0) in the cytoplasm. PE (1-18:0, 2-16:1) diacylglycerol (1-18:0, 2-16:1) acyltransferase, ER membrane, encoded by LRO1.
- diglyceride (1-18:0, 2-16:1) + phosphatidylethanolamine (1-18:1, 2-16:1) ⇌ triglyceride (1-18:0, 2-16:1, 3-16:1) + 1-acylglycerophosphoethanolamine (18:1) in the cytoplasm. PE (1-18:1, 2-16:1) diacylglycerol (1-18:0, 2-16:1) acyltransferase, ER membrane, encoded by LRO1.
- diglyceride (1-18:0, 2-16:1) + phosphatidylcholine (1-16:0, 2-16:1) ⇌ triglyceride (1-18:0, 2-16:1, 3-16:1) + 1-acylglycerophosphocholine (16:0) in the cytoplasm. PC (1-16:0, 2-16:1) diacylglycerol (1-18:0, 2-16:1) acyltransferase, ER membrane, encoded by LRO1.
- diglyceride (1-18:0, 2-16:1) + phosphatidylcholine (1-16:1, 2-16:1) ⇌ triglyceride (1-18:0, 2-16:1, 3-16:1) + 1-acylglycerophosphocholine (16:1) in the cytoplasm. PC (1-16:1, 2-16:1) diacylglycerol (1-18:0, 2-16:1) acyltransferase, ER membrane, encoded by LRO1.
- diglyceride (1-18:0, 2-16:1) + phosphatidylcholine (1-18:1, 2-16:1) ⇌ triglyceride (1-18:0, 2-16:1, 3-16:1) + 1-acylglycerophosphocholine (18:1) in the cytoplasm. PC (1-18:1, 2-16:1) diacylglycerol (1-18:0, 2-16:1) acyltransferase, ER membrane, encoded by LRO1.
- diglyceride (1-18:0, 2-16:1) + phosphatidylcholine (1-18:1, 2-18:1) ⇌ triglyceride (1-18:0, 2-16:1, 3-18:1) + 1-acylglycerophosphocholine (18:1) in the cytoplasm. PC (1-18:1, 2-18:1) diacylglycerol (1-18:0, 2-16:1) acyltransferase, ER membrane, encoded by LRO1.
- diglyceride (1-18:0, 2-16:1) + phosphatidylethanolamine (1-16:0, 2-18:1) ⇌ triglyceride (1-18:0, 2-16:1, 3-18:1) + 1-acylglycerophosphoethanolamine (16:0) in the cytoplasm. PE (1-16:0, 2-18:1) diacylglycerol (1-18:0, 2-16:1) acyltransferase, ER membrane, encoded by LRO1.
- diglyceride (1-18:0, 2-16:1) + phosphatidylethanolamine (1-16:1, 2-18:1) ⇌ triglyceride (1-18:0, 2-16:1, 3-18:1) + 1-acylglycerophosphoethanolamine (16:1) in the cytoplasm. PE (1-16:1, 2-18:1) diacylglycerol (1-18:0, 2-16:1) acyltransferase, ER membrane, encoded by LRO1.
- diglyceride (1-18:0, 2-16:1) + phosphatidylethanolamine (1-18:0, 2-18:1) ⇌ triglyceride (1-18:0, 2-16:1, 3-18:1) + 1-acylglycerophosphoethanolamine (18:0) in the cytoplasm. PE (1-18:0, 2-18:1) diacylglycerol (1-18:0, 2-16:1) acyltransferase, ER membrane, encoded by LRO1.
- diglyceride (1-18:0, 2-16:1) + phosphatidylethanolamine (1-18:1, 2-18:1) ⇌ triglyceride (1-18:0, 2-16:1, 3-18:1) + 1-acylglycerophosphoethanolamine (18:1) in the cytoplasm. PE (1-18:1, 2-18:1) diacylglycerol (1-18:0, 2-16:1) acyltransferase, ER membrane, encoded by LRO1.
- diglyceride (1-18:0, 2-16:1) + phosphatidylcholine (1-16:0, 2-18:1) ⇌ triglyceride (1-18:0, 2-16:1, 3-18:1) + 1-acylglycerophosphocholine (16:0) in the cytoplasm. PC (1-16:0, 2-18:1) diacylglycerol (1-18:0, 2-16:1) acyltransferase, ER membrane, encoded by LRO1.
- diglyceride (1-18:0, 2-16:1) + phosphatidylcholine (1-16:1, 2-18:1) ⇌ triglyceride (1-18:0, 2-16:1, 3-18:1) + 1-acylglycerophosphocholine (16:1) in the cytoplasm. PC (1-16:1, 2-18:1) diacylglycerol (1-18:0, 2-16:1) acyltransferase, ER membrane, encoded by LRO1.
- diglyceride (1-18:0, 2-16:1) + phosphatidylcholine (1-18:0, 2-18:1) ⇌ triglyceride (1-18:0, 2-16:1, 3-18:1) + 1-acylglycerophosphocholine (18:0) in the cytoplasm. PC (1-18:0, 2-18:1) diacylglycerol (1-18:0, 2-16:1) acyltransferase, ER membrane, encoded by LRO1.
- diglyceride (1-18:1, 2-16:1) + phosphatidylcholine (1-18:0, 2-16:1) ⇌ triglyceride (1-18:1, 2-16:1, 3-16:1) + 1-acylglycerophosphocholine (18:0) in the cytoplasm. PC (1-18:0, 2-16:1) diacylglycerol (1-18:1, 2-16:1) acyltransferase, ER membrane, encoded by LRO1.
- diglyceride (1-18:1, 2-16:1) + phosphatidylethanolamine (1-16:0, 2-16:1) ⇌ triglyceride (1-18:1, 2-16:1, 3-16:1) + 1-acylglycerophosphoethanolamine (16:0) in the cytoplasm. PE (1-16:0, 2-16:1) diacylglycerol (1-18:1, 2-16:1) acyltransferase, ER membrane, encoded by LRO1.
- diglyceride (1-18:1, 2-16:1) + phosphatidylethanolamine (1-16:1, 2-16:1) ⇌ triglyceride (1-18:1, 2-16:1, 3-16:1) + 1-acylglycerophosphoethanolamine (16:1) in the cytoplasm. PE (1-16:1, 2-16:1) diacylglycerol (1-18:1, 2-16:1) acyltransferase, ER membrane, encoded by LRO1.
- diglyceride (1-18:1, 2-16:1) + phosphatidylethanolamine (1-18:0, 2-16:1) ⇌ triglyceride (1-18:1, 2-16:1, 3-16:1) + 1-acylglycerophosphoethanolamine (18:0) in the cytoplasm. PE (1-18:0, 2-16:1) diacylglycerol (1-18:1, 2-16:1) acyltransferase, ER membrane, encoded by LRO1.
- diglyceride (1-18:1, 2-16:1) + phosphatidylethanolamine (1-18:1, 2-16:1) ⇌ triglyceride (1-18:1, 2-16:1, 3-16:1) + 1-acylglycerophosphoethanolamine (18:1) in the cytoplasm. PE (1-18:1, 2-16:1) diacylglycerol (1-18:1, 2-16:1) acyltransferase, ER membrane, encoded by LRO1.
- diglyceride (1-18:1, 2-16:1) + phosphatidylcholine (1-16:0, 2-16:1) ⇌ triglyceride (1-18:1, 2-16:1, 3-16:1) + 1-acylglycerophosphocholine (16:0) in the cytoplasm. PC (1-16:0, 2-16:1) diacylglycerol (1-18:1, 2-16:1) acyltransferase, ER membrane, encoded by LRO1.
- diglyceride (1-18:1, 2-16:1) + phosphatidylcholine (1-16:1, 2-16:1) ⇌ triglyceride (1-18:1, 2-16:1, 3-16:1) + 1-acylglycerophosphocholine (16:1) in the cytoplasm. PC (1-16:1, 2-16:1) diacylglycerol (1-18:1, 2-16:1) acyltransferase, ER membrane, encoded by LRO1.
- diglyceride (1-18:1, 2-16:1) + phosphatidylcholine (1-18:1, 2-16:1) ⇌ triglyceride (1-18:1, 2-16:1, 3-16:1) + 1-acylglycerophosphocholine (18:1) in the cytoplasm. PC (1-18:1, 2-16:1) diacylglycerol (1-18:1, 2-16:1) acyltransferase, ER membrane, encoded by LRO1.
- diglyceride (1-18:1, 2-16:1) + phosphatidylcholine (1-18:1, 2-18:1) ⇌ triglyceride (1-18:1, 2-16:1, 3-18:1) + 1-acylglycerophosphocholine (18:1) in the cytoplasm. PC (1-18:1, 2-18:1) diacylglycerol (1-18:1, 2-16:1) acyltransferase, ER membrane, encoded by LRO1.
- diglyceride (1-18:1, 2-16:1) + phosphatidylethanolamine (1-16:0, 2-18:1) ⇌ triglyceride (1-18:1, 2-16:1, 3-18:1) + 1-acylglycerophosphoethanolamine (16:0) in the cytoplasm. PE (1-16:0, 2-18:1) diacylglycerol (1-18:1, 2-16:1) acyltransferase, ER membrane, encoded by LRO1.
- diglyceride (1-18:1, 2-16:1) + phosphatidylethanolamine (1-16:1, 2-18:1) ⇌ triglyceride (1-18:1, 2-16:1, 3-18:1) + 1-acylglycerophosphoethanolamine (16:1) in the cytoplasm. PE (1-16:1, 2-18:1) diacylglycerol (1-18:1, 2-16:1) acyltransferase, ER membrane, encoded by LRO1.
- diglyceride (1-18:1, 2-16:1) + phosphatidylethanolamine (1-18:0, 2-18:1) ⇌ triglyceride (1-18:1, 2-16:1, 3-18:1) + 1-acylglycerophosphoethanolamine (18:0) in the cytoplasm. PE (1-18:0, 2-18:1) diacylglycerol (1-18:1, 2-16:1) acyltransferase, ER membrane, encoded by LRO1.
- diglyceride (1-18:1, 2-16:1) + phosphatidylethanolamine (1-18:1, 2-18:1) ⇌ triglyceride (1-18:1, 2-16:1, 3-18:1) + 1-acylglycerophosphoethanolamine (18:1) in the cytoplasm. PE (1-18:1, 2-18:1) diacylglycerol (1-18:1, 2-16:1) acyltransferase, ER membrane, encoded by LRO1.
- diglyceride (1-18:1, 2-16:1) + phosphatidylcholine (1-16:0, 2-18:1) ⇌ triglyceride (1-18:1, 2-16:1, 3-18:1) + 1-acylglycerophosphocholine (16:0) in the cytoplasm. PC (1-16:0, 2-18:1) diacylglycerol (1-18:1, 2-16:1) acyltransferase, ER membrane, encoded by LRO1.
- diglyceride (1-18:1, 2-16:1) + phosphatidylcholine (1-16:1, 2-18:1) ⇌ triglyceride (1-18:1, 2-16:1, 3-18:1) + 1-acylglycerophosphocholine (16:1) in the cytoplasm. PC (1-16:1, 2-18:1) diacylglycerol (1-18:1, 2-16:1) acyltransferase, ER membrane, encoded by LRO1.
- diglyceride (1-18:1, 2-16:1) + phosphatidylcholine (1-18:0, 2-18:1) ⇌ triglyceride (1-18:1, 2-16:1, 3-18:1) + 1-acylglycerophosphocholine (18:0) in the cytoplasm. PC (1-18:0, 2-18:1) diacylglycerol (1-18:1, 2-16:1) acyltransferase, ER membrane, encoded by LRO1.
- diglyceride (1-16:0, 2-18:1) + phosphatidylcholine (1-18:0, 2-16:1) ⇌ triglyceride (1-16:0, 2-18:1, 3-16:1) + 1-acylglycerophosphocholine (18:0) in the cytoplasm. PC (1-18:0, 2-16:1) diacylglycerol (1-16:0, 2-18:1) acyltransferase, ER membrane, encoded by LRO1.
- diglyceride (1-16:0, 2-18:1) + phosphatidylethanolamine (1-16:0, 2-16:1) ⇌ triglyceride (1-16:0, 2-18:1, 3-16:1) + 1-acylglycerophosphoethanolamine (16:0) in the cytoplasm. PE (1-16:0, 2-16:1) diacylglycerol (1-16:0, 2-18:1) acyltransferase, ER membrane, encoded by LRO1.
- diglyceride (1-16:0, 2-18:1) + phosphatidylethanolamine (1-16:1, 2-16:1) ⇌ triglyceride (1-16:0, 2-18:1, 3-16:1) + 1-acylglycerophosphoethanolamine (16:1) in the cytoplasm. PE (1-16:1, 2-16:1) diacylglycerol (1-16:0, 2-18:1) acyltransferase, ER membrane, encoded by LRO1.
- diglyceride (1-16:0, 2-18:1) + phosphatidylethanolamine (1-18:0, 2-16:1) ⇌ triglyceride (1-16:0, 2-18:1, 3-16:1) + 1-acylglycerophosphoethanolamine (18:0) in the cytoplasm. PE (1-18:0, 2-16:1) diacylglycerol (1-16:0, 2-18:1) acyltransferase, ER membrane, encoded by LRO1.
- diglyceride (1-16:0, 2-18:1) + phosphatidylethanolamine (1-18:1, 2-16:1) ⇌ triglyceride (1-16:0, 2-18:1, 3-16:1) + 1-acylglycerophosphoethanolamine (18:1) in the cytoplasm. PE (1-18:1, 2-16:1) diacylglycerol (1-16:0, 2-18:1) acyltransferase, ER membrane, encoded by LRO1.
- diglyceride (1-16:0, 2-18:1) + phosphatidylcholine (1-16:0, 2-16:1) ⇌ triglyceride (1-16:0, 2-18:1, 3-16:1) + 1-acylglycerophosphocholine (16:0) in the cytoplasm. PC (1-16:0, 2-16:1) diacylglycerol (1-16:0, 2-18:1) acyltransferase, ER membrane, encoded by LRO1.
- diglyceride (1-16:0, 2-18:1) + phosphatidylcholine (1-16:1, 2-16:1) ⇌ triglyceride (1-16:0, 2-18:1, 3-16:1) + 1-acylglycerophosphocholine (16:1) in the cytoplasm. PC (1-16:1, 2-16:1) diacylglycerol (1-16:0, 2-18:1) acyltransferase, ER membrane, encoded by LRO1.
- diglyceride (1-16:0, 2-18:1) + phosphatidylcholine (1-18:1, 2-16:1) ⇌ triglyceride (1-16:0, 2-18:1, 3-16:1) + 1-acylglycerophosphocholine (18:1) in the cytoplasm. PC (1-18:1, 2-16:1) diacylglycerol (1-16:0, 2-18:1) acyltransferase, ER membrane, encoded by LRO1.
- diglyceride (1-16:0, 2-18:1) + phosphatidylcholine (1-18:1, 2-18:1) ⇌ triglyceride (1-16:0, 2-18:1, 3-18:1) + 1-acylglycerophosphocholine (18:1) in the cytoplasm. PC (1-18:1, 2-18:1) diacylglycerol (1-16:0, 2-18:1) acyltransferase, ER membrane, encoded by LRO1.
- diglyceride (1-16:0, 2-18:1) + phosphatidylethanolamine (1-16:0, 2-18:1) ⇌ triglyceride (1-16:0, 2-18:1, 3-18:1) + 1-acylglycerophosphoethanolamine (16:0) in the cytoplasm. PE (1-16:0, 2-18:1) diacylglycerol (1-16:0, 2-18:1) acyltransferase, ER membrane, encoded by LRO1.
- diglyceride (1-16:0, 2-18:1) + phosphatidylethanolamine (1-16:1, 2-18:1) ⇌ triglyceride (1-16:0, 2-18:1, 3-18:1) + 1-acylglycerophosphoethanolamine (16:1) in the cytoplasm. PE (1-16:1, 2-18:1) diacylglycerol (1-16:0, 2-18:1) acyltransferase, ER membrane, encoded by LRO1.
- diglyceride (1-16:0, 2-18:1) + phosphatidylethanolamine (1-18:0, 2-18:1) ⇌ triglyceride (1-16:0, 2-18:1, 3-18:1) + 1-acylglycerophosphoethanolamine (18:0) in the cytoplasm. PE (1-18:0, 2-18:1) diacylglycerol (1-16:0, 2-18:1) acyltransferase, ER membrane, encoded by LRO1.
- diglyceride (1-16:0, 2-18:1) + phosphatidylethanolamine (1-18:1, 2-18:1) ⇌ triglyceride (1-16:0, 2-18:1, 3-18:1) + 1-acylglycerophosphoethanolamine (18:1) in the cytoplasm. PE (1-18:1, 2-18:1) diacylglycerol (1-16:0, 2-18:1) acyltransferase, ER membrane, encoded by LRO1.
- diglyceride (1-16:0, 2-18:1) + phosphatidylcholine (1-16:0, 2-18:1) ⇌ triglyceride (1-16:0, 2-18:1, 3-18:1) + 1-acylglycerophosphocholine (16:0) in the cytoplasm. PC (1-16:0, 2-18:1) diacylglycerol (1-16:0, 2-18:1) acyltransferase, ER membrane, encoded by LRO1.
- diglyceride (1-16:0, 2-18:1) + phosphatidylcholine (1-16:1, 2-18:1) ⇌ triglyceride (1-16:0, 2-18:1, 3-18:1) + 1-acylglycerophosphocholine (16:1) in the cytoplasm. PC (1-16:1, 2-18:1) diacylglycerol (1-16:0, 2-18:1) acyltransferase, ER membrane, encoded by LRO1.
- diglyceride (1-16:0, 2-18:1) + phosphatidylcholine (1-18:0, 2-18:1) ⇌ triglyceride (1-16:0, 2-18:1, 3-18:1) + 1-acylglycerophosphocholine (18:0) in the cytoplasm. PC (1-18:0, 2-18:1) diacylglycerol (1-16:0, 2-18:1) acyltransferase, ER membrane, encoded by LRO1.
- diglyceride (1-16:1, 2-18:1) + phosphatidylcholine (1-18:0, 2-16:1) ⇌ triglyceride (1-16:1, 2-18:1, 3-16:1) + 1-acylglycerophosphocholine (18:0) in the cytoplasm. PC (1-18:0, 2-16:1) diacylglycerol (1-16:1, 2-18:1) acyltransferase, ER membrane, encoded by LRO1.
- diglyceride (1-16:1, 2-18:1) + phosphatidylethanolamine (1-16:0, 2-16:1) ⇌ triglyceride (1-16:1, 2-18:1, 3-16:1) + 1-acylglycerophosphoethanolamine (16:0) in the cytoplasm. PE (1-16:0, 2-16:1) diacylglycerol (1-16:1, 2-18:1) acyltransferase, ER membrane, encoded by LRO1.
- diglyceride (1-16:1, 2-18:1) + phosphatidylethanolamine (1-16:1, 2-16:1) ⇌ triglyceride (1-16:1, 2-18:1, 3-16:1) + 1-acylglycerophosphoethanolamine (16:1) in the cytoplasm. PE (1-16:1, 2-16:1) diacylglycerol (1-16:1, 2-18:1) acyltransferase, ER membrane, encoded by LRO1.
- diglyceride (1-16:1, 2-18:1) + phosphatidylethanolamine (1-18:0, 2-16:1) ⇌ triglyceride (1-16:1, 2-18:1, 3-16:1) + 1-acylglycerophosphoethanolamine (18:0) in the cytoplasm. PE (1-18:0, 2-16:1) diacylglycerol (1-16:1, 2-18:1) acyltransferase, ER membrane, encoded by LRO1.
- diglyceride (1-16:1, 2-18:1) + phosphatidylethanolamine (1-18:1, 2-16:1) ⇌ triglyceride (1-16:1, 2-18:1, 3-16:1) + 1-acylglycerophosphoethanolamine (18:1) in the cytoplasm. PE (1-18:1, 2-16:1) diacylglycerol (1-16:1, 2-18:1) acyltransferase, ER membrane, encoded by LRO1.
- diglyceride (1-16:1, 2-18:1) + phosphatidylcholine (1-16:0, 2-16:1) ⇌ triglyceride (1-16:1, 2-18:1, 3-16:1) + 1-acylglycerophosphocholine (16:0) in the cytoplasm. PC (1-16:0, 2-16:1) diacylglycerol (1-16:1, 2-18:1) acyltransferase, ER membrane, encoded by LRO1.
- diglyceride (1-16:1, 2-18:1) + phosphatidylcholine (1-16:1, 2-16:1) ⇌ triglyceride (1-16:1, 2-18:1, 3-16:1) + 1-acylglycerophosphocholine (16:1) in the cytoplasm. PC (1-16:1, 2-16:1) diacylglycerol (1-16:1, 2-18:1) acyltransferase, ER membrane, encoded by LRO1.
- diglyceride (1-16:1, 2-18:1) + phosphatidylcholine (1-18:1, 2-16:1) ⇌ triglyceride (1-16:1, 2-18:1, 3-16:1) + 1-acylglycerophosphocholine (18:1) in the cytoplasm. PC (1-18:1, 2-16:1) diacylglycerol (1-16:1, 2-18:1) acyltransferase, ER membrane, encoded by LRO1.
- diglyceride (1-16:1, 2-18:1) + phosphatidylcholine (1-18:1, 2-18:1) ⇌ triglyceride (1-16:1, 2-18:1, 3-18:1) + 1-acylglycerophosphocholine (18:1) in the cytoplasm. PC (1-18:1, 2-18:1) diacylglycerol (1-16:1, 2-18:1) acyltransferase, ER membrane, encoded by LRO1.
- diglyceride (1-16:1, 2-18:1) + phosphatidylethanolamine (1-16:0, 2-18:1) ⇌ triglyceride (1-16:1, 2-18:1, 3-18:1) + 1-acylglycerophosphoethanolamine (16:0) in the cytoplasm. PE (1-16:0, 2-18:1) diacylglycerol (1-16:1, 2-18:1) acyltransferase, ER membrane, encoded by LRO1.
- diglyceride (1-16:1, 2-18:1) + phosphatidylethanolamine (1-16:1, 2-18:1) ⇌ triglyceride (1-16:1, 2-18:1, 3-18:1) + 1-acylglycerophosphoethanolamine (16:1) in the cytoplasm. PE (1-16:1, 2-18:1) diacylglycerol (1-16:1, 2-18:1) acyltransferase, ER membrane, encoded by LRO1.
- diglyceride (1-16:1, 2-18:1) + phosphatidylethanolamine (1-18:0, 2-18:1) ⇌ triglyceride (1-16:1, 2-18:1, 3-18:1) + 1-acylglycerophosphoethanolamine (18:0) in the cytoplasm. PE (1-18:0, 2-18:1) diacylglycerol (1-16:1, 2-18:1) acyltransferase, ER membrane, encoded by LRO1.
- diglyceride (1-16:1, 2-18:1) + phosphatidylethanolamine (1-18:1, 2-18:1) ⇌ triglyceride (1-16:1, 2-18:1, 3-18:1) + 1-acylglycerophosphoethanolamine (18:1) in the cytoplasm. PE (1-18:1, 2-18:1) diacylglycerol (1-16:1, 2-18:1) acyltransferase, ER membrane, encoded by LRO1.
- diglyceride (1-16:1, 2-18:1) + phosphatidylcholine (1-16:0, 2-18:1) ⇌ triglyceride (1-16:1, 2-18:1, 3-18:1) + 1-acylglycerophosphocholine (16:0) in the cytoplasm. PC (1-16:0, 2-18:1) diacylglycerol (1-16:1, 2-18:1) acyltransferase, ER membrane, encoded by LRO1.